Butanoate metabolism in an organism or community that the file does not name
Subsystem of SRR9275396.asm1 (Gibbons-Lab/2021_microbiome_course_data), a genome-scale metabolic model of an organism or community that the file does not name. It holds 16 reactions and 18 genes.
The model file names no subsystems; reactions are grouped by the subsystem or pathway that their identifiers have in BiGG, VMH, KEGG or MetaCyc, so a group may be only a fragment of its pathway.

1. Alcohol dehydrogenase (butanol) NADP depnedent, EC 1.1.1.-, 1.1.1.1, 1.1.1.188, 1.1.1.2, 1.1.1.21
   Butanol + Nicotinamide adenine dinucleotide phosphate -> Butanal + H+ + Nicotinamide adenine dinucleotide phosphate - reduced  (cytosol)
   Genes: k141_31_69

2. Butanol synthase, EC 1.1.1.-
   Butanal + H+ + Nicotinamide adenine dinucleotide - reduced <-> 1-Butanol + Nicotinamide adenine dinucleotide  (cytosol)
   Genes: k141_31_69 or k141_31_79 or k141_59_22 or k141_83_133

3. Butanol synthase (NADPH), EC 1.1.1.-, 1.1.1.1, 1.1.1.188, 1.1.1.2, 1.1.1.21
   Butanal + H+ + Nicotinamide adenine dinucleotide phosphate - reduced -> 1-Butanol + Nicotinamide adenine dinucleotide phosphate  (cytosol)
   Genes: k141_31_69

4. 3-HYDROXYBUTYRATE-DEHYDROGENASE-RXN, EC 1.1.1.30
   (R)-3-Hydroxybutanoate + Nicotinamide adenine dinucleotide <-> Acetoacetate + H+ + Nicotinamide adenine dinucleotide - reduced  (cytosol)
   Genes: k141_115_18 or k141_153_68 or k141_18_70

5. R R  butanediol dehydrogenase, EC 1.1.1.4
   R R 2 3 Butanediol + Nicotinamide adenine dinucleotide <-> R Acetoin + H+ + Nicotinamide adenine dinucleotide - reduced  (cytosol)
   Genes: k141_18_67 or k141_78_12

6. Acetoin dehydrogenase, EC 1.1.1.303
   R Acetoin + Nicotinamide adenine dinucleotide -> Diacetyl + H+ + Nicotinamide adenine dinucleotide - reduced  (cytosol)
   Genes: k141_18_70

7. ACTD_1
   Diacetyl + Nicotinamide adenine dinucleotide - reduced + H+ -> R Acetoin + Nicotinamide adenine dinucleotide  (cytosol)
   Genes: k141_46_57

8. SAOR
   Diacetyl + Nicotinamide adenine dinucleotide - reduced + H+ -> S-acetoin + Nicotinamide adenine dinucleotide  (cytosol)
   Genes: k141_46_57

9. AAAN
   Acetaldehyde + Acetyl-CoA + H+ + Nicotinamide adenine dinucleotide - reduced <-> S-acetoin + Coenzyme A + Nicotinamide adenine dinucleotide  (cytosol)
   Genes: k141_153_65

10. Butyrate kinase, EC 2.7.2.7
   ATP + Butyrate (n-C4:0) <-> ADP + Butanoyl phosphate  (cytosol)
   Genes: k141_12_77

11. Phosphate butyryltransferase, EC 2.3.1.19
   Butanoyl-CoA + Phosphate <-> Butanoyl phosphate + Coenzyme A  (cytosol)
   Genes: k141_103_61 or k141_12_78

12. HCO3 equilibration reaction, EC 4.2.1.1
   CO2 + H2O <-> H+ + Bicarbonate  (cytosol)
   Genes: k141_153_35 or k141_46_89 (can also be spontaneous)

13. HMGL_2
   Hydroxymethylglutaryl CoA -> Acetoacetate + Acetyl-CoA  (cytosol)
   Genes: k141_83_102

14. T2ECR
   Crotonoyl-CoA + H+ + Nicotinamide adenine dinucleotide phosphate - reduced -> Butanoyl-CoA + Nicotinamide adenine dinucleotide phosphate  (cytosol)
   Genes: k141_46_103

15. BNOCA
   Butanoyl-CoA + H+ + Nicotinamide adenine dinucleotide phosphate - reduced -> Butanal + Coenzyme A + Nicotinamide adenine dinucleotide phosphate  (cytosol)
   Genes: k141_31_69

16. Butyryl-coA reductase (NADH), EC 1.2.1.10, 1.2.1.57, 1.2.1.87
   Butanoyl-CoA + H+ + Nicotinamide adenine dinucleotide - reduced -> Butanal + Coenzyme A + Nicotinamide adenine dinucleotide  (cytosol)
   Genes: k141_31_69